One subsystem of 1354.501 (emmamglass/ProbioticsAndWomensHealth), a genome-scale metabolic model of Enterococcus hirae: 25 reactions and 35 genes.
The model file names no subsystems; reactions are grouped by the subsystem or pathway that their identifiers have in BiGG, VMH, KEGG or MetaCyc, so a group may be only a fragment of its pathway.
The model names genes by KEGG entries, such as ehr:EHR_10870. These are probably homologs, not this organism's own genes.

reaction | equation | compartment | EC | gene rule | PMID
Galactosylglycerol Galactohydrolase | Galactosylglycerol + H2O <-> Glycerol + Galactose | cytosol | 3.2.1.22 | ehr:EHR_10870 | -
Manninotriose Galactohydrolase | Manninotriose + H2O <-> Galactose + Melibiose | cytosol | 3.2.1.22 | ehr:EHR_10870 | -
Melibiitol Galactohydrolase | Melibiitol + H2O <-> Sorbitol + Galactose | cytosol | 3.2.1.22 | ehr:EHR_10870 | -
Epimelibiose Galactohydrolase | Epimelibiose + H2O <-> D-Mannose + Galactose | cytosol | 3.2.1.22 | ehr:EHR_10870 | -
3-O-Alpha-D-Galactosyl-1D-Myo-Inositol Galactohydrolase | Galactinol + H2O <-> L-Inositol + Galactose | cytosol | 3.2.1.22 | ehr:EHR_10870 | -
ATP:D-galactose 1-phosphotransferase | ATP + Galactose <-> D-Galactose 1-phosphate + ADP + H+ | cytosol | 2.7.1.6 | ehr:EHR_06845 | -
UDPglucose:alpha-D-galactose-1-phosphate uridylyltransferase | UDP-glucose + D-Galactose 1-phosphate <-> UDP-galactose + Glucose-1-phosphate | cytosol | 2.7.7.12 | ehr:EHR_10140 | -
4-epimerase | UDP-glucose <-> UDP-galactose | cytosol | 5.1.3.2 | caci:CLOAM1261 or ehr:EHR_00085 or ehr:EHR_10135 | -
Melibiose Galactohydrolase | Melibiose + H2O <-> alpha-D-Galactose + ALPHA-D-GLUCOSE | cytosol | 3.2.1.22 | ehr:EHR_10870 | -
R06070 | Melitose + H2O <-> Sucrose + alpha-D-Galactose | cytosol | 3.2.1.-, 3.2.1.22 | ehr:EHR_10870 | -
Sucrose Alpha-Glucohydrolase | H2O + Sucrose <-> D-Fructose + ALPHA-D-GLUCOSE | cytosol | 3.2.1.10, 3.2.1.20, 3.2.1.26 | ehr:EHR_11860 or ehr:EHR_13545 or cbe:Cbei_0735 | -
Stachyose Fructohydrolase | H2O + Stachyose <-> D-Fructose + Manninotriose | cytosol | 3.2.1.26 | ehr:EHR_13545 | -
Raffinose Fructohydrolase | H2O + Melitose <-> D-Fructose + Melibiose | cytosol | 3.2.1.26 | ehr:EHR_13545 | -
Lactose galactohydrolase | beta-Lactose + H2O <-> beta D-Galactose + ALPHA-D-GLUCOSE | cytosol | 3.2.1.108 | edu:LIU_09225 or ehr:EHR_10875 or lrs:PX52LOC_03356 | -
R03634 | Stachyose + H2O <-> Melitose + alpha-D-Galactose | cytosol | 3.2.1.22 | ehr:EHR_10870 | -
Protein-N(pai)-phosphohistidine:sugar N(pai)-phosphotransferase | beta-Lactose + Protein N-pros-phosphohistidine <-> Lactose-6-phosphate + Protein histidine | cytosol | 2.7.1.69 | carn:FPV25_06905 or erm:EYR00_14535 or ser:SERP1791 or eat:EAT1b_1051 or sga:GALLO_1048 or str:Sterm_3458 or eft:M395_00605 or leq:BCB68_02665 or eft:M395_00600 or lca:LSEI_A05 | -
Lactose 6-phosphate 6-phosphogalactohydrolase | H2O + Lactose-6-phosphate <-> 6-Phospho-D-galactose + beta-D-Glucose | cytosol | 3.2.1.85 | eft:M395_00610 | -
D-Galactose 6-phosphate ketol-isomerase | 6-Phospho-D-galactose <-> D-Tagatose 6-phosphate | cytosol | 5.3.1.26 | eav:EH197_02510 or egv:EGCR1_15195 | -
CTP:D-Tagatose 6-phosphate 1-phosphotransferase | CTP + D-Tagatose 6-phosphate <-> H+ + CDP + D-Tagatose 1,6-biphosphate | cytosol | 2.7.1.11 | ehr:EHR_14015 | -
D-Tagatose 1,6-Bisphosphate D-Glyceraldehyde-3-Phosphate-Lyase (Glycerone-Phosphate-Forming) | D-Tagatose 1,6-biphosphate <-> Glycerone-phosphate + Glyceraldehyde3-phosphate | cytosol | 4.1.2.40 | eav:EH197_10225 or ehr:EHR_13805 or eav:EH197_02495 | -
ITP:D-Tagatose 6-phosphate 1-phosphotransferase | ITP + D-Tagatose 6-phosphate <-> H+ + IDP + D-Tagatose 1,6-biphosphate | cytosol | 2.7.1.11 | ehr:EHR_14015 | -
UTP:D-Tagatose 6-phosphate 1-phosphotransferase | UTP + D-Tagatose 6-phosphate <-> UDP + H+ + D-Tagatose 1,6-biphosphate | cytosol | 2.7.1.11 | ehr:EHR_14015 | -
ATP:D-tagatose-6-phosphate 1-phosphotransferase | ATP + D-Tagatose 6-phosphate <-> ADP + H+ + D-Tagatose 1,6-biphosphate | cytosol | 2.7.1.11, 2.7.1.144, 2.7.1.56 | ehr:EHR_14015 or ehr:EHR_01715 | -
Protein-N(pai)-phosphohistidine:sugar N(pai)-phosphotransferase | Dulcose + Protein N-pros-phosphohistidine <-> Galactitol 1-phosphate + Protein histidine | cytosol | 2.7.1.69 | ehr:EHR_05265 or ehr:EHR_05270 or has:Halsa_0653 or ehr:EHR_05275 | -
Protein-N(Pai)-Phosphohistidine:D-Galactosamine N(Pai)-Phosphotransferase | D-Chondrosamine + Protein N-pros-phosphohistidine <-> D-Galactosamine 6-phosphate + Protein histidine | cytosol | 2.7.1.69 | ppe:PEPE_0171 | -

Subsystem: Galactose metabolism